Metabolic pathways - Lysinibacter sp. HNR (part 3 of 6)
KEGG pathway lyh01100
Organism: Lysinibacter sp. HNR (Prokaryotes > Bacteria > Actinomycetota > Lysinibacter)
Projected from a reference pathway through KEGG orthologs, so not all of it need apply to this organism.
Only part of this genome's gene assignments is listed here.

## Heme biosynthesis, plants and bacteria, glutamate => heme (module M00121, partly present)
6. Hydroxymethylbilane <=> Uroporphyrinogen III. Hydroxymethylbilane <=> Uroporphyrinogen III + H2O (R03165, EC 4.2.1.75). Catalysed by uroporphyrinogen-III synthase: FrondiHNR_02610.
7. Uroporphyrinogen III <=> Coproporphyrinogen III. Uroporphyrinogen III <=> Coproporphyrinogen III + 4 CO2 (R03197, EC 4.1.1.37). Catalysed by uroporphyrinogen decarboxylase: hemE (FrondiHNR_02635).
8. Coproporphyrinogen III <=> Protoporphyrinogen IX. Reaction R03220 or R06895.
9. Protoporphyrinogen IX <=> Protoporphyrin. Protoporphyrinogen IX + 3 Oxygen <=> Protoporphyrin + 3 Hydrogen peroxide (R03222, EC 1.3.3.4). Catalysed by protoporphyrinogen/coproporphyrinogen III oxidase: FrondiHNR_02630.
10. Protoporphyrin <=> Heme. Protoporphyrin + Fe2+ <=> Heme + 2 H+ (R00310, EC 4.98.1.1). Catalysed by protoporphyrin/coproporphyrin ferrochelatase: FrondiHNR_02620.

## Riboflavin biosynthesis, plants and bacteria, GTP => riboflavin/FMN/FAD (module M00125, partly present)
1. GTP <=> 2,5-Diamino-6-(5-phospho-D-ribosylamino)pyrimidin-4(3H)-one. GTP + 4 H2O <=> Formate + 2,5-Diamino-6-(5-phospho-D-ribosylamino)pyrimidin-4(3H)-one + 2 Orthophosphate (R00425, EC 3.5.4.25). Catalysed by 3,4-dihydroxy 2-butanone 4-phosphate synthase / GTP cyclohydrolase II: ribB (FrondiHNR_11495).
2. 2,5-Diamino-6-(5-phospho-D-ribosylamino)pyrimidin-4(3H)-one <=> 5-Amino-6-(5'-phosphoribosylamino)uracil. 2,5-Diamino-6-(5-phospho-D-ribosylamino)pyrimidin-4(3H)-one + H2O <=> 5-Amino-6-(5'-phosphoribosylamino)uracil + Ammonia (R03459, EC 3.5.4.26). Catalysed by diaminohydroxyphosphoribosylaminopyrimidine deaminase / 5-amino-6-(5-phosphoribosylamino)uracil reductase: ribD (FrondiHNR_11485).
3. 5-Amino-6-(5'-phosphoribosylamino)uracil <=> 5-Amino-6-(5'-phospho-D-ribitylamino)uracil. 5-Amino-6-(5'-phospho-D-ribitylamino)uracil + NADP+ <=> 5-Amino-6-(5'-phosphoribosylamino)uracil + NADPH + H+ (R03458, EC 1.1.1.193). Catalysed by diaminohydroxyphosphoribosylaminopyrimidine deaminase / 5-amino-6-(5-phosphoribosylamino)uracil reductase: ribD.
4. 5-Amino-6-(5'-phospho-D-ribitylamino)uracil <=> 5-Amino-6-(1-D-ribitylamino)uracil. Reaction R07280.
5. New starting compound: D-Ribulose 5-phosphate <=> L-3,4-Dihydroxybutan-2-one 4-phosphate. D-Ribulose 5-phosphate <=> L-3,4-Dihydroxybutan-2-one 4-phosphate + Formate (R07281, EC 4.1.99.12). Catalysed by 3,4-dihydroxy 2-butanone 4-phosphate synthase / GTP cyclohydrolase II: ribB.
6. 5-Amino-6-(1-D-ribitylamino)uracil + L-3,4-Dihydroxybutan-2-one 4-phosphate <=> 6,7-Dimethyl-8-(D-ribityl)lumazine. 5-Amino-6-(1-D-ribitylamino)uracil + L-3,4-Dihydroxybutan-2-one 4-phosphate <=> 6,7-Dimethyl-8-(D-ribityl)lumazine + 2 H2O + Orthophosphate (R04457, EC 2.5.1.78). Catalysed by 6,7-dimethyl-8-ribityllumazine synthase: ribH (FrondiHNR_11500).
7. 6,7-Dimethyl-8-(D-ribityl)lumazine <=> Riboflavin. 2 6,7-Dimethyl-8-(D-ribityl)lumazine <=> Riboflavin + 5-Amino-6-(1-D-ribitylamino)uracil (R00066, EC 2.5.1.9). Catalysed by riboflavin synthase: FrondiHNR_11490.
8. Riboflavin <=> FMN. ATP + Riboflavin <=> ADP + FMN (R00549, EC 2.7.1.26). Catalysed by riboflavin kinase / FMN adenylyltransferase: FrondiHNR_09510.
9. FMN <=> FAD. ATP + FMN <=> Diphosphate + FAD (R00161, EC 2.7.7.2). Catalysed by riboflavin kinase / FMN adenylyltransferase: FrondiHNR_09510.

## Heme biosynthesis, bacteria, glutamyl-tRNA => coproporphyrin III => heme (module M00926, partly present)
1. L-Glutamyl-tRNA(Glu) <=> (S)-4-Amino-5-oxopentanoate. Reaction R04109 (FrondiHNR_02640), as in step 2 of module M00121.
2. (S)-4-Amino-5-oxopentanoate <=> 5-Aminolevulinate. Reaction R02272 (hemL), as in step 3 of module M00121.
3. 5-Aminolevulinate <=> Porphobilinogen. Reaction R00036 (hemB), as in step 4 of module M00121.
4. Porphobilinogen <=> Hydroxymethylbilane. Reaction R00084 (hemC), as in step 5 of module M00121.
5. Hydroxymethylbilane <=> Uroporphyrinogen III. Reaction R03165 (FrondiHNR_02610), as in step 6 of module M00121.
6. Uroporphyrinogen III <=> Coproporphyrinogen III. Reaction R03197 (hemE), as in step 7 of module M00121.
7. Coproporphyrinogen III <=> Coproporphyrin III. Coproporphyrinogen III + 3 Oxygen <=> Coproporphyrin III + 3 Hydrogen peroxide (R04178, EC 1.3.3.15). Catalysed by protoporphyrinogen/coproporphyrinogen III oxidase: FrondiHNR_02630.
8. Coproporphyrin III <=> Fe-coproporphyrin III. Fe-coproporphyrin III + 2 H+ <=> Coproporphyrin III + Fe2+ (R11329, EC 4.99.1.9). Catalysed by protoporphyrin/coproporphyrin ferrochelatase: FrondiHNR_02620.
9. Fe-coproporphyrin III <=> Heme. Reaction R11522.

## Menaquinone biosynthesis, chorismate (+ polyprenyl-PP) => menaquinol (module M00116, partly present)
1. Chorismate <=> Isochorismate (R01717, EC 5.4.4.2). Catalysed by menaquinone-specific isochorismate synthase: FrondiHNR_11940.
2. Isochorismate <=> 2-Succinyl-5-enolpyruvyl-6-hydroxy-3-cyclohexene-1-carboxylate. Isochorismate + 2-Oxoglutarate <=> 2-Succinyl-5-enolpyruvyl-6-hydroxy-3-cyclohexene-1-carboxylate + CO2 (R08165, EC 2.2.1.9). Catalysed by 2-succinyl-5-enolpyruvyl-6-hydroxy-3-cyclohexene-1-carboxylate synthase: menD (FrondiHNR_02510).
3. 2-Succinyl-5-enolpyruvyl-6-hydroxy-3-cyclohexene-1-carboxylate <=> (1R,6R)-6-Hydroxy-2-succinylcyclohexa-2,4-diene-1-carboxylate. Reaction R08166.
4. (1R,6R)-6-Hydroxy-2-succinylcyclohexa-2,4-diene-1-carboxylate <=> 2-Succinylbenzoate. 2-Succinylbenzoate + H2O <=> (1R,6R)-6-Hydroxy-2-succinylcyclohexa-2,4-diene-1-carboxylate (R04031, EC 4.2.1.113). Catalysed by o-succinylbenzoate synthase: FrondiHNR_02470.
5. 2-Succinylbenzoate <=> 2-Succinylbenzoyl-CoA. ATP + 2-Succinylbenzoate + CoA <=> AMP + Diphosphate + 2-Succinylbenzoyl-CoA (R04030, EC 6.2.1.26). Catalysed by o-succinylbenzoate---CoA ligase: FrondiHNR_02490.
6. 2-Succinylbenzoyl-CoA <=> 1,4-Dihydroxy-2-naphthoyl-CoA. 2-Succinylbenzoyl-CoA <=> 1,4-Dihydroxy-2-naphthoyl-CoA + H2O (R07263, EC 4.1.3.36). Catalysed by naphthoate synthase: FrondiHNR_02475.
7. 1,4-Dihydroxy-2-naphthoyl-CoA <=> 1,4-Dihydroxy-2-naphthoate. Reaction R07262.
8. 1,4-Dihydroxy-2-naphthoate + all-trans-Polyprenyl diphosphate <=> Demethylmenaquinol. all-trans-Polyprenyl diphosphate + 1,4-Dihydroxy-2-naphthoate <=> Demethylmenaquinol + Diphosphate + CO2 (R10757, EC 2.5.1.74). Catalysed by 1,4-dihydroxy-2-naphthoate polyprenyltransferase: FrondiHNR_02495.
9. Demethylmenaquinol <=> Menaquinol. Demethylmenaquinol + S-Adenosyl-L-methionine <=> Menaquinol + S-Adenosyl-L-homocysteine (R09736, EC 2.1.1.163). Catalysed by demethylmenaquinone methyltransferase / 2-methoxy-6-polyprenyl-1,4-benzoquinol methylase: FrondiHNR_11935.

## Methionine biosynthesis, aspartate => homoserine => methionine (module M00017, partly present)
1. L-Aspartate <=> 4-Phospho-L-aspartate. Reaction R00480 (FrondiHNR_11695), as in step 1 of module M00016.
2. 4-Phospho-L-aspartate <=> L-Aspartate 4-semialdehyde. Reaction R02291 (FrondiHNR_11690), as in step 2 of module M00016.
3. L-Aspartate 4-semialdehyde <=> L-Homoserine. Reaction R01773 (FrondiHNR_09160), as in step 3 of module M00018. Alternatively: Reaction R01775 (FrondiHNR_09160), as in step 3 of module M00018.
4. L-Homoserine <=> O-Succinyl-L-homoserine. Succinyl-CoA + L-Homoserine <=> CoA + O-Succinyl-L-homoserine (R01777, EC 2.3.1.46). Catalysed by homoserine O-acetyltransferase/O-succinyltransferase: FrondiHNR_10805.
5. O-Succinyl-L-homoserine <=> L-Cystathionine. Reaction R03260.
6. From the product of step 3: L-Homoserine <=> O-Phospho-L-homoserine. Reaction R01771 (thrB), as in step 4 of module M00018.
7. O-Phospho-L-homoserine <=> L-Cystathionine. Reaction R13363.
8. L-Cystathionine <=> L-Homocysteine. Reaction R01286.
9. L-Homocysteine <=> L-Methionine. 5-Methyltetrahydropteroyltri-L-glutamate + L-Homocysteine <=> Tetrahydropteroyltri-L-glutamate + L-Methionine (R04405, EC 2.1.1.14). Catalysed by 5-methyltetrahydropteroyltriglutamate--homocysteine methyltransferase: metE (FrondiHNR_05055).

## Shikimate pathway, phosphoenolpyruvate + erythrose-4P => chorismate (module M00022, partly present)
1. Phosphoenolpyruvate + D-Erythrose 4-phosphate <=> 2-Dehydro-3-deoxy-D-arabino-heptonate 7-phosphate. Phosphoenolpyruvate + D-Erythrose 4-phosphate + H2O <=> 2-Dehydro-3-deoxy-D-arabino-heptonate 7-phosphate + Orthophosphate (R01826, EC 2.5.1.54). Catalysed by 3-deoxy-7-phosphoheptulonate synthase: FrondiHNR_08320.
2. 2-Dehydro-3-deoxy-D-arabino-heptonate 7-phosphate <=> 3-Dehydroquinate. 2-Dehydro-3-deoxy-D-arabino-heptonate 7-phosphate <=> 3-Dehydroquinate + Orthophosphate (R03083, EC 4.2.3.4). Catalysed by 3-dehydroquinate synthase: aroB (FrondiHNR_07295).
3. 3-Dehydroquinate <=> 3-Dehydroshikimate. 3-Dehydroquinate <=> 3-Dehydroshikimate + H2O (R03084, EC 4.2.1.10). Catalysed by 3-dehydroquinate dehydratase II: FrondiHNR_07290.
4. 3-Dehydroshikimate <=> Shikimate. Reaction R02413.
5. Shikimate <=> Shikimate 3-phosphate. ATP + Shikimate <=> ADP + Shikimate 3-phosphate (R02412, EC 2.7.1.71). Catalysed by shikimate kinase: FrondiHNR_07300.
6. Shikimate 3-phosphate <=> 5-O-(1-Carboxyvinyl)-3-phosphoshikimate. Phosphoenolpyruvate + Shikimate 3-phosphate <=> Orthophosphate + 5-O-(1-Carboxyvinyl)-3-phosphoshikimate (R03460, EC 2.5.1.19). Catalysed by 3-phosphoshikimate 1-carboxyvinyltransferase: aroA (FrondiHNR_10860).
7. 5-O-(1-Carboxyvinyl)-3-phosphoshikimate <=> Chorismate. 5-O-(1-Carboxyvinyl)-3-phosphoshikimate <=> Chorismate + Orthophosphate (R01714, EC 4.2.3.5). Catalysed by chorismate synthase: aroC (FrondiHNR_07305).

## Tryptophan biosynthesis, chorismate => tryptophan (module M00023, partly present)
1. Chorismate <=> Anthranilate. Chorismate + Ammonia <=> Anthranilate + Pyruvate + H2O (R00985, EC 4.1.3.27). Catalysed by anthranilate synthase component I: FrondiHNR_07650. Alternatively: Chorismate + L-Glutamine <=> Anthranilate + Pyruvate + L-Glutamate (R00986, EC 4.1.3.27). Catalysed by anthranilate synthase component I: FrondiHNR_07650.
2. Anthranilate <=> N-(5-Phospho-D-ribosyl)anthranilate. N-(5-Phospho-D-ribosyl)anthranilate + Diphosphate <=> Anthranilate + 5-Phospho-alpha-D-ribose 1-diphosphate (R01073, EC 2.4.2.18). Catalysed by anthranilate phosphoribosyltransferase: trpD (FrondiHNR_06965).
3. N-(5-Phospho-D-ribosyl)anthranilate <=> 1-(2-Carboxyphenylamino)-1-deoxy-D-ribulose 5-phosphate (R03509, EC 5.3.1.24). Catalysed by phosphoribosyl isomerase A: priA.
4. 1-(2-Carboxyphenylamino)-1-deoxy-D-ribulose 5-phosphate <=> Indoleglycerol phosphate. 1-(2-Carboxyphenylamino)-1-deoxy-D-ribulose 5-phosphate <=> Indoleglycerol phosphate + CO2 + H2O (R03508, EC 4.1.1.48). Catalysed by indole-3-glycerol phosphate synthase: trpC (FrondiHNR_07635).
5. Indoleglycerol phosphate <=> L-Tryptophan. L-Serine + Indoleglycerol phosphate <=> L-Tryptophan + D-Glyceraldehyde 3-phosphate + H2O (R02722, EC 4.2.1.20). Catalysed by tryptophan synthase alpha chain: trpA (FrondiHNR_07625); tryptophan synthase beta chain: trpB (FrondiHNR_07630).

## De novo pyrimidine biosynthesis, glutamine (+ PRPP) => UMP (module M00051, partly present)
1. L-Glutamine <=> Carbamoyl phosphate. 2 ATP + L-Glutamine + HCO3- + H2O <=> 2 ADP + Orthophosphate + L-Glutamate + Carbamoyl phosphate (R00575, EC 6.3.5.5). Catalysed by carbamoyl-phosphate synthase large subunit: carB (FrondiHNR_07250); carbamoyl-phosphate synthase small subunit: carA (FrondiHNR_07255).
2. Carbamoyl phosphate <=> N-Carbamoyl-L-aspartate. Carbamoyl phosphate + L-Aspartate <=> Orthophosphate + N-Carbamoyl-L-aspartate (R01397, EC 2.1.3.2). Catalysed by aspartate carbamoyltransferase catalytic subunit: FrondiHNR_07270.
3. N-Carbamoyl-L-aspartate <=> (S)-Dihydroorotate. (S)-Dihydroorotate + H2O <=> N-Carbamoyl-L-aspartate (R01993, EC 3.5.2.3). Catalysed by dihydroorotase: FrondiHNR_07265.
4. (S)-Dihydroorotate <=> Orotate. (S)-Dihydroorotate + Quinone <=> Orotate + Hydroquinone (R01868, EC 1.3.5.2). Catalysed by dihydroorotate dehydrogenase: FrondiHNR_07020.
5. Orotate + 5-Phospho-alpha-D-ribose 1-diphosphate <=> Orotidine 5'-phosphate. Orotidine 5'-phosphate + Diphosphate <=> Orotate + 5-Phospho-alpha-D-ribose 1-diphosphate (R01870, EC 2.4.2.10). Catalysed by orotate phosphoribosyltransferase: pyrE (FrondiHNR_01015).
6. Orotidine 5'-phosphate <=> UMP. Orotidine 5'-phosphate <=> UMP + CO2 (R00965, EC 4.1.1.23). Catalysed by orotidine-5'-phosphate decarboxylase: pyrF (FrondiHNR_07245).

## Fatty acid biosynthesis, initiation (module M00082, partly present)
1. Acetyl-CoA <=> Malonyl-CoA. ATP + Acetyl-CoA + HCO3- <=> ADP + Orthophosphate + Malonyl-CoA (R00742, EC 6.4.1.2). Catalysed by acetyl-CoA/propionyl-CoA/long-chain acyl-CoA carboxylase, biotin carboxylase, biotin carboxyl carrier protein: FrondiHNR_03765.
2. Malonyl-CoA <=> Malonyl-[acyl-carrier protein]. Malonyl-CoA + Acyl-carrier protein <=> CoA + Malonyl-[acyl-carrier protein] (R01626, EC 2.3.1.39). Catalysed by [acyl-carrier-protein] S-malonyltransferase: FrondiHNR_06500.
3. From the substrate of step 1: Acetyl-CoA <=> Acetyl-[acyl-carrier protein]. Reaction R01624.
4. Acetyl-[acyl-carrier protein] + Malonyl-[acyl-carrier protein] <=> Acetoacetyl-[acp]. Acetyl-[acyl-carrier protein] + Malonyl-[acyl-carrier protein] <=> Acetoacetyl-[acp] + CO2 + Acyl-carrier protein (R04355, EC 2.3.1.179). Catalysed by 3-oxoacyl-[acyl-carrier-protein] synthase II: FrondiHNR_06485.
  Alternative to steps 3-4: Acetyl-CoA + Malonyl-[acyl-carrier protein] <=> Acetoacetyl-[acp]. Acetyl-CoA + Malonyl-[acyl-carrier protein] <=> Acetoacetyl-[acp] + CoA + CO2 (R10707, EC 2.3.1.180). Catalysed by 3-oxoacyl-[acyl-carrier-protein] synthase III: FrondiHNR_06495.

## Molybdenum cofactor biosynthesis, GTP => molybdenum cofactor (module M00880, partly present)
1. GTP <=> (8S)-3',8-Cyclo-7,8-dihydroguanosine 5'-triphosphate. GTP + S-Adenosyl-L-methionine + Reduced acceptor <=> (8S)-3',8-Cyclo-7,8-dihydroguanosine 5'-triphosphate + 5'-Deoxyadenosine + L-Methionine + Acceptor (R09394, EC 4.1.99.22). Catalysed by GTP 3',8-cyclase: moaA (FrondiHNR_08845).
2. (8S)-3',8-Cyclo-7,8-dihydroguanosine 5'-triphosphate <=> Precursor Z. (8S)-3',8-Cyclo-7,8-dihydroguanosine 5'-triphosphate + H2O <=> Precursor Z + Diphosphate (R11372, EC 4.6.1.17). Catalysed by cyclic pyranopterin monophosphate synthase: moaC (FrondiHNR_08825).
3. Precursor Z <=> Molybdopterin. Precursor Z + 2 Thiocarboxy-[sulfur-carrier protein] <=> Molybdopterin + 2 Sulfur-carrier protein (R09395, EC 2.8.1.12). Catalysed by molybdopterin synthase catalytic subunit: FrondiHNR_08850.
4. Molybdopterin <=> Adenylated molybdopterin. Reaction R09726.
5. Adenylated molybdopterin <=> Molybdoenzyme molybdenum cofactor. Adenylated molybdopterin + Molybdate <=> Molybdoenzyme molybdenum cofactor + AMP + H2O (R09735, EC 2.10.1.1). Catalysed by molybdopterin molybdotransferase: FrondiHNR_08820.

## Adenine ribonucleotide degradation, AMP => Urate (module M00958, partly present)
1. AMP <=> IMP. Reaction R00181.
2. IMP <=> Inosine. IMP + H2O <=> Inosine + Orthophosphate (R01126, EC 3.1.3.5). Catalysed by 5'-nucleotidase: FrondiHNR_01020.
3. From the substrate of step 1: AMP <=> Adenosine. AMP + H2O <=> Adenosine + Orthophosphate (R00183, EC 3.1.3.5). Catalysed by 5'-nucleotidase: FrondiHNR_01020.
4. Adenosine <=> Inosine. Adenosine + H2O <=> Inosine + Ammonia (R01560, EC 3.5.4.4). Catalysed by adenosine deaminase: FrondiHNR_11370.
5. Inosine <=> Hypoxanthine. Inosine + Orthophosphate <=> Hypoxanthine + alpha-D-Ribose 1-phosphate (R01863, EC 2.4.2.1). Catalysed by purine-nucleoside phosphorylase: FrondiHNR_11295.
6. Hypoxanthine <=> Xanthine. Reaction R01768 or R01769.
7. Xanthine <=> Urate. Reaction R02103 or R02107.

## Phenylalanine biosynthesis, chorismate => phenylpyruvate => phenylalanine (module M00024, partly present)
1. Chorismate <=> Prephenate (R01715, EC 5.4.99.5). Catalysed by chorismate mutase: FrondiHNR_12080.
2. Prephenate <=> Phenylpyruvate. Prephenate <=> Phenylpyruvate + H2O + CO2 (R01373, EC 4.2.1.51, 4.2.1.91). Catalysed by cyclohexadienyl dehydratase: FrondiHNR_11870; prephenate dehydratase: pheA (FrondiHNR_01050).
3. Phenylpyruvate <=> L-Phenylalanine. L-Phenylalanine + 2-Oxoglutarate <=> Phenylpyruvate + L-Glutamate (R00694, EC 2.6.1.1, 2.6.1.9). Catalysed by aspartate aminotransferase: FrondiHNR_02550; histidinol-phosphate aminotransferase: FrondiHNR_01320, FrondiHNR_03020, FrondiHNR_12890.

## Tyrosine biosynthesis, chorismate => HPP => tyrosine (module M00025, partly present)
1. Chorismate <=> Prephenate. Reaction R01715 (FrondiHNR_12080), as in step 1 of module M00024.
2. Prephenate <=> 3-(4-Hydroxyphenyl)pyruvate. Prephenate + NAD+ <=> 3-(4-Hydroxyphenyl)pyruvate + CO2 + NADH + H+ (R01728, EC 1.3.1.12). Catalysed by prephenate dehydrogenase: FrondiHNR_08945.
3. 3-(4-Hydroxyphenyl)pyruvate <=> L-Tyrosine. L-Tyrosine + 2-Oxoglutarate <=> 3-(4-Hydroxyphenyl)pyruvate + L-Glutamate (R00734, EC 2.6.1.1, 2.6.1.9). Catalysed by aspartate aminotransferase: FrondiHNR_02550; histidinol-phosphate aminotransferase: FrondiHNR_01320, FrondiHNR_03020, FrondiHNR_12890.

## C1-unit interconversion, prokaryotes (module M00140, partly present)
1. Tetrahydrofolate <=> 5,10-Methylenetetrahydrofolate. 5,10-Methylenetetrahydrofolate + Glycine + H2O <=> Tetrahydrofolate + L-Serine (R00945, EC 2.1.2.1). Catalysed by glycine hydroxymethyltransferase: glyA (FrondiHNR_03665).
2. 5,10-Methylenetetrahydrofolate <=> 5,10-Methenyltetrahydrofolate. 5,10-Methylenetetrahydrofolate + NADP+ <=> 5,10-Methenyltetrahydrofolate + NADPH (R01220, EC 1.5.1.5). Catalysed by methylenetetrahydrofolate dehydrogenase (NADP+) / methenyltetrahydrofolate cyclohydrolase: FrondiHNR_03670.
3. 5,10-Methenyltetrahydrofolate <=> 10-Formyltetrahydrofolate. 5,10-Methenyltetrahydrofolate + H2O <=> 10-Formyltetrahydrofolate + H+ (R01655, EC 3.5.4.9). Catalysed by methylenetetrahydrofolate dehydrogenase (NADP+) / methenyltetrahydrofolate cyclohydrolase: FrondiHNR_03670.
4. 10-Formyltetrahydrofolate <=> Tetrahydrofolate. Reaction R00943.

## Isoleucine biosynthesis, pyruvate => 2-oxobutanoate (module M00535, partly present)
1. Pyruvate <=> (R)-2-Methylmalate. Reaction R07399.
2. (R)-2-Methylmalate <=> 2-Methylmaleate. (R)-2-Methylmalate <=> 2-Methylmaleate + H2O (R03896, EC 4.2.1.35). Catalysed by 3-isopropylmalate/(R)-2-methylmalate dehydratase large subunit: leuC; 3-isopropylmalate/(R)-2-methylmalate dehydratase small subunit: leuD.
3. 2-Methylmaleate <=> D-erythro-3-Methylmalate. 2-Methylmaleate + H2O <=> D-erythro-3-Methylmalate (R03898, EC 4.2.1.35). Catalysed by 3-isopropylmalate/(R)-2-methylmalate dehydratase large subunit: leuC; 3-isopropylmalate/(R)-2-methylmalate dehydratase small subunit: leuD.
4. D-erythro-3-Methylmalate <=> 2-Oxobutanoate. 2-Oxobutanoate + CO2 + NADH + H+ <=> D-erythro-3-Methylmalate + NAD+ (R00994, EC 1.1.1.85). Catalysed by 3-isopropylmalate dehydrogenase: FrondiHNR_02770.

## Cysteine biosynthesis, methionine => cysteine (module M00609, partly present)
1. L-Methionine <=> S-Adenosyl-L-methionine. Orthophosphate + Diphosphate + S-Adenosyl-L-methionine <=> ATP + L-Methionine + H2O (R00177, EC 2.5.1.6). Catalysed by S-adenosylmethionine synthetase: metK (FrondiHNR_07230).
2. S-Adenosyl-L-methionine <=> S-Adenosyl-L-homocysteine. Reaction R10404.
3. S-Adenosyl-L-homocysteine <=> S-Ribosyl-L-homocysteine. S-Adenosyl-L-homocysteine + H2O <=> S-Ribosyl-L-homocysteine + Adenine (R00194, EC 3.2.2.9). Catalysed by adenosylhomocysteine nucleosidase: FrondiHNR_00395.
4. S-Ribosyl-L-homocysteine <=> L-Homocysteine. S-Ribosyl-L-homocysteine <=> (S)-4,5-Dihydroxypentane-2,3-dione + L-Homocysteine (R01291, EC 4.4.1.21). Catalysed by S-ribosylhomocysteine lyase: FrondiHNR_00400.
5. L-Homocysteine <=> L-Cystathionine. Reaction R10305.
6. L-Cystathionine <=> L-Cysteine. Reaction R01001.

## Guanine ribonucleotide degradation, GMP => Urate (module M00959, partly present)
1. GMP <=> Guanosine. GMP + H2O <=> Guanosine + Orthophosphate (R01227, EC 3.1.3.5). Catalysed by 5'-nucleotidase: FrondiHNR_01020.
2. Guanosine <=> Guanine. Guanosine + Orthophosphate <=> Guanine + alpha-D-Ribose 1-phosphate (R02147, EC 2.4.2.1). Catalysed by purine-nucleoside phosphorylase: FrondiHNR_11295.
3. Guanine <=> Xanthine. Guanine + H2O <=> Xanthine + Ammonia (R01676, EC 3.5.4.3). Catalysed by guanine deaminase: FrondiHNR_04040.
4. Xanthine <=> Urate. Reaction R02103 or R02107.

## Further reactions
  Acetoacetyl-[acp] <=> (3R)-3-Hydroxybutanoyl-[acyl-carrier protein]. (3R)-3-Hydroxybutanoyl-[acyl-carrier protein] + NADP+ <=> Acetoacetyl-[acp] + NADPH + H+ (R04533, EC 1.1.1.100). Catalysed by 3-oxoacyl-[acyl-carrier protein] reductase: FrondiHNR_00170, FrondiHNR_02375.
  Butyryl-[acp] + Malonyl-[acyl-carrier protein] <=> 3-Oxohexanoyl-[acp]. Butyryl-[acp] + Malonyl-[acyl-carrier protein] <=> 3-Oxohexanoyl-[acp] + CO2 + Acyl-carrier protein (R04952, EC 2.3.1.179). Catalysed by 3-oxoacyl-[acyl-carrier-protein] synthase II: FrondiHNR_06485.
  3-Oxohexanoyl-[acp] <=> (3R)-3-Hydroxyhexanoyl-[acyl-carrier protein]. (3R)-3-Hydroxyhexanoyl-[acyl-carrier protein] + NADP+ <=> 3-Oxohexanoyl-[acp] + NADPH + H+ (R04953, EC 1.1.1.100). Catalysed by 3-oxoacyl-[acyl-carrier protein] reductase: FrondiHNR_00170, FrondiHNR_02375.
  Hexanoyl-[acp] + Malonyl-[acyl-carrier protein] <=> 3-Oxooctanoyl-[acp]. Hexanoyl-[acp] + Malonyl-[acyl-carrier protein] <=> 3-Oxooctanoyl-[acp] + CO2 + Acyl-carrier protein (R04957, EC 2.3.1.179). Catalysed by 3-oxoacyl-[acyl-carrier-protein] synthase II: FrondiHNR_06485.
  3-Oxooctanoyl-[acp] <=> (3R)-3-Hydroxyoctanoyl-[acyl-carrier protein]. (3R)-3-Hydroxyoctanoyl-[acyl-carrier protein] + NADP+ <=> 3-Oxooctanoyl-[acp] + NADPH + H+ (R04536, EC 1.1.1.100). Catalysed by 3-oxoacyl-[acyl-carrier protein] reductase: FrondiHNR_00170, FrondiHNR_02375.
  Octanoyl-[acp] + Malonyl-[acyl-carrier protein] <=> 3-Oxodecanoyl-[acp]. Octanoyl-[acp] + Malonyl-[acyl-carrier protein] <=> 3-Oxodecanoyl-[acp] + CO2 + Acyl-carrier protein (R04960, EC 2.3.1.179). Catalysed by 3-oxoacyl-[acyl-carrier-protein] synthase II: FrondiHNR_06485.
  3-Oxodecanoyl-[acp] <=> (3R)-3-Hydroxydecanoyl-[acyl-carrier protein]. (3R)-3-Hydroxydecanoyl-[acyl-carrier protein] + NADP+ <=> 3-Oxodecanoyl-[acp] + NADPH (R04534, EC 1.1.1.100). Catalysed by 3-oxoacyl-[acyl-carrier protein] reductase: FrondiHNR_00170, FrondiHNR_02375.
  Decanoyl-[acp] + Malonyl-[acyl-carrier protein] <=> 3-Oxododecanoyl-[acp]. Decanoyl-[acp] + Malonyl-[acyl-carrier protein] <=> 3-Oxododecanoyl-[acp] + CO2 + Acyl-carrier protein (R04963, EC 2.3.1.179). Catalysed by 3-oxoacyl-[acyl-carrier-protein] synthase II: FrondiHNR_06485.
  3-Oxododecanoyl-[acp] <=> (3R)-3-Hydroxydodecanoyl-[acyl-carrier protein]. (3R)-3-Hydroxydodecanoyl-[acyl-carrier protein] + NADP+ <=> 3-Oxododecanoyl-[acp] + NADPH + H+ (R04964, EC 1.1.1.100). Catalysed by 3-oxoacyl-[acyl-carrier protein] reductase: FrondiHNR_00170, FrondiHNR_02375.
  Dodecanoyl-[acyl-carrier protein] + Malonyl-[acyl-carrier protein] <=> 3-Oxotetradecanoyl-[acp]. Dodecanoyl-[acyl-carrier protein] + Malonyl-[acyl-carrier protein] <=> 3-Oxotetradecanoyl-[acp] + CO2 + Acyl-carrier protein (R04726, EC 2.3.1.179). Catalysed by 3-oxoacyl-[acyl-carrier-protein] synthase II: FrondiHNR_06485.
  3-Oxotetradecanoyl-[acp] <=> (3R)-3-Hydroxytetradecanoyl-[acyl-carrier protein]. (3R)-3-Hydroxytetradecanoyl-[acyl-carrier protein] + NADP+ <=> 3-Oxotetradecanoyl-[acp] + NADPH + H+ (R04566, EC 1.1.1.100). Catalysed by 3-oxoacyl-[acyl-carrier protein] reductase: FrondiHNR_00170, FrondiHNR_02375.
  Tetradecanoyl-[acp] + Malonyl-[acyl-carrier protein] <=> 3-Oxohexadecanoyl-[acp]. Tetradecanoyl-[acp] + Malonyl-[acyl-carrier protein] <=> 3-Oxohexadecanoyl-[acp] + CO2 + Acyl-carrier protein (R04968, EC 2.3.1.179). Catalysed by 3-oxoacyl-[acyl-carrier-protein] synthase II: FrondiHNR_06485.
  3-Oxohexadecanoyl-[acp] <=> (3R)-3-Hydroxypalmitoyl-[acyl-carrier protein]. (3R)-3-Hydroxypalmitoyl-[acyl-carrier protein] + NADP+ <=> 3-Oxohexadecanoyl-[acp] + NADPH + H+ (R04543, EC 1.1.1.100). Catalysed by 3-oxoacyl-[acyl-carrier protein] reductase: FrondiHNR_00170, FrondiHNR_02375.
  3-Hydroxypropionyl-CoA <=> Propenoyl-CoA. 3-Hydroxypropionyl-CoA <=> Propenoyl-CoA + H2O (R03045, EC 4.2.1.17). Catalysed by 3-hydroxyacyl-CoA dehydrogenase / enoyl-CoA hydratase / 3-hydroxybutyryl-CoA epimerase: FrondiHNR_02950.
  Propanoyl-CoA <=> (S)-Methylmalonyl-CoA. ATP + Propanoyl-CoA + HCO3- <=> ADP + Orthophosphate + (S)-Methylmalonyl-CoA (R01859, EC 6.4.1.3). Catalysed by acetyl-CoA/propionyl-CoA/long-chain acyl-CoA carboxylase, biotin carboxylase, biotin carboxyl carrier protein: FrondiHNR_03765; propionyl-CoA/long-chain acyl-CoA carboxylase carboxyl transferase subunit: FrondiHNR_03805.
  Catechol <=> 2-Hydroxymuconate semialdehyde. Catechol + Oxygen <=> 2-Hydroxymuconate semialdehyde (R00816, EC 1.13.11.2). Catalysed by catechol 2,3-dioxygenase: FrondiHNR_02070, FrondiHNR_12020.
  4-Methylcatechol <=> 2-Hydroxy-5-methyl-cis,cis-muconic semialdehyde. 4-Methylcatechol + Oxygen <=> 2-Hydroxy-5-methyl-cis,cis-muconic semialdehyde (R05295, EC 1.13.11.2). Catalysed by catechol 2,3-dioxygenase: FrondiHNR_02070, FrondiHNR_12020.
  OPC8-CoA <=> trans-2-Enoyl-OPC8-CoA. OPC8-CoA + FAD <=> trans-2-Enoyl-OPC8-CoA + FADH2 (R07888, EC 1.3.3.6). Catalysed by acyl-CoA oxidase: FrondiHNR_02675.
  3-Oxo-OPC8-CoA <=> OPC6-CoA. OPC6-CoA + Acetyl-CoA <=> CoA + 3-Oxo-OPC8-CoA (R07891, EC 2.3.1.16). Catalysed by acetyl-CoA acyltransferase: FrondiHNR_07450.
  OPC6-CoA <=> trans-2-Enoyl-OPC6-CoA. OPC6-CoA + FAD <=> trans-2-Enoyl-OPC6-CoA + FADH2 (R07892, EC 1.3.3.6). Catalysed by acyl-CoA oxidase: FrondiHNR_02675.
  3-Oxo-OPC6-CoA <=> OPC4-CoA. OPC4-CoA + Acetyl-CoA <=> CoA + 3-Oxo-OPC6-CoA (R07895, EC 2.3.1.16). Catalysed by acetyl-CoA acyltransferase: FrondiHNR_07450.
  OPC4-CoA <=> trans-2-Enoyl-OPC4-CoA. OPC4-CoA + FAD <=> trans-2-Enoyl-OPC4-CoA + FADH2 (R07896, EC 1.3.3.6). Catalysed by acyl-CoA oxidase: FrondiHNR_02675.
  3-Oxo-OPC4-CoA <=> (+)-7-Isojasmonic acid CoA. (+)-7-Isojasmonic acid CoA + Acetyl-CoA <=> CoA + 3-Oxo-OPC4-CoA (R07899, EC 2.3.1.16). Catalysed by acetyl-CoA acyltransferase: FrondiHNR_07450.
  Pyruvate <=> Oxaloacetate. ATP + Pyruvate + HCO3- <=> ADP + Orthophosphate + Oxaloacetate (R00344, EC 6.4.1.1). Catalysed by pyruvate carboxylase: FrondiHNR_08340.
  2-Oxoglutarate <=> L-Glutamate. L-Glutamate + NADP+ + H2O <=> 2-Oxoglutarate + Ammonia + NADPH + H+ (R00248, EC 1.4.1.13, 1.4.1.4). Catalysed by glutamate dehydrogenase (NADP+): gdhA (FrondiHNR_09460); glutamate synthase (NADPH) large chain: gltB (FrondiHNR_07615); glutamate synthase (NADPH) small chain: FrondiHNR_07610.
  D-Erythrose 4-phosphate + Glycerone phosphate <=> Sedoheptulose 1,7-bisphosphate. Sedoheptulose 1,7-bisphosphate <=> Glycerone phosphate + D-Erythrose 4-phosphate (R01829, EC 4.1.2.13). Catalysed by fructose-bisphosphate aldolase, class II: FrondiHNR_03685, fbaA.
  5'-Methylthioadenosine <=> 5-Methylthio-D-ribose. 5'-Methylthioadenosine + H2O <=> Adenine + 5-Methylthio-D-ribose (R01401, EC 3.2.2.9). Catalysed by adenosylhomocysteine nucleosidase: FrondiHNR_00395.
  Dolichyl phosphate D-mannose + [Protein]-L-serine <=> (Man)1 (Ser/Thr)1. Dolichyl phosphate D-mannose + [Protein]-L-serine <=> Dolichyl phosphate + G13027 (R07620, EC 2.4.1.109). Catalysed by dolichyl-phosphate-mannose-protein mannosyltransferase: FrondiHNR_10700.
  5-Aminopentanoate <=> 5-Oxopentanoate. 5-Aminopentanoate + 2-Oxoglutarate <=> 5-Oxopentanoate + L-Glutamate (R02274, EC 2.6.1.48). Catalysed by 4-aminobutyrate aminotransferase / (S)-3-amino-2-methylpropionate transaminase / 5-aminovalerate transaminase: gabT.
  5-Oxopentanoate <=> Glutarate. 5-Oxopentanoate + NAD+ + H2O <=> Glutarate + NADH + H+ (R02401, EC 1.2.1.20). Catalysed by succinate-semialdehyde dehydrogenase / glutarate-semialdehyde dehydrogenase: FrondiHNR_05670, FrondiHNR_09240.
  (S)-2-Hydroxyglutarate <=> 2-Oxoglutarate. (S)-2-Hydroxyglutarate + Quinone <=> 2-Oxoglutarate + Hydroquinone (R12217, EC 1.1.5.13). Catalysed by (S)-2-hydroxyglutarate dehydrogenase: lhgO (FrondiHNR_03960).
  Glutaryl-CoA <=> Crotonoyl-CoA. Glutaryl-CoA + Electron-transferring flavoprotein <=> Crotonoyl-CoA + Reduced electron-transferring flavoprotein + CO2 (R02488, EC 1.3.8.6). Catalysed by glutaryl-CoA dehydrogenase: FrondiHNR_10930, FrondiHNR_11225.
  D-Glycerate <=> 2-Phospho-D-glycerate. D-Glycerate + ATP <=> 2-Phospho-D-glycerate + ADP (R08572, EC 2.7.1.165). Catalysed by glycerate 2-kinase: FrondiHNR_04230.
  UDP-N-acetyl-alpha-D-glucosamine <=> UDP-3-O-(3-hydroxytetradecanoyl)-N-acetylglucosamine. (3R)-3-Hydroxytetradecanoyl-[acyl-carrier protein] + UDP-N-acetyl-alpha-D-glucosamine <=> Acyl-carrier protein + UDP-3-O-(3-hydroxytetradecanoyl)-N-acetylglucosamine (R04567, EC 2.3.1.129). Catalysed by UDP-N-acetylglucosamine acyltransferase: FrondiHNR_03995.
  2-Phosphoglycolate <=> Glycolate. 2-Phosphoglycolate + H2O <=> Glycolate + Orthophosphate (R01334, EC 3.1.3.18). Catalysed by phosphoglycolate phosphatase: FrondiHNR_00260.
  Malonyl-[acp] methyl ester <=> 3-Ketoglutaryl-[acp] methyl ester. Malonyl-[acp] methyl ester + Malonyl-[acyl-carrier protein] <=> 3-Ketoglutaryl-[acp] methyl ester + CO2 + Acyl-carrier protein (R10115, EC 2.3.1.179). Catalysed by 3-oxoacyl-[acyl-carrier-protein] synthase II: FrondiHNR_06485.
  3-Ketoglutaryl-[acp] methyl ester <=> 3-Hydroxyglutaryl-[acp] methyl ester. 3-Ketoglutaryl-[acp] methyl ester + NADPH + H+ <=> 3-Hydroxyglutaryl-[acp] methyl ester + NADP+ (R10116, EC 1.1.1.100). Catalysed by 3-oxoacyl-[acyl-carrier protein] reductase: FrondiHNR_00170, FrondiHNR_02375.
